25571 (SBRG/Pseudomonas_putida_GEMs): Membrane Lipid Metabolism
Organism: an organism or community that the file does not name
38 reactions and 23 genes.
The model file names no subsystems; reactions are grouped by the subsystem or pathway that their identifiers have in BiGG, VMH, KEGG or MetaCyc, so a group may be only a fragment of its pathway.

reaction | equation | compartment | EC | gene rule | PMID
ACOAD1f: acyl CoA dehydrogenase butanoyl CoA | Butanoyl-CoA + FAD ⇌ Crotonoyl-CoA + FADH2 | cytosol | 1.3.99.2 | PP_1893 or PP_2216 | -
ECOAH1: 3 hydroxyacyl CoA dehydratase 3 hydroxybutanoyl CoA | (S)-3-Hydroxybutanoyl-CoA ⇌ Crotonoyl-CoA + H2O | cytosol | 4.2.1.17 | PP_2217 or PP_2136 | -
ACOAD2f: acyl CoA dehydrogenase hexanoyl CoA | FAD + Hexanoyl-CoA (n-C6:0CoA) ⇌ FADH2 + Trans-Hex-2-enoyl-CoA | cytosol | 1.3.99.3 | PP_2216 or PP_1893 | -
ECOAH2: 3 hydroxyacyl CoA dehydratase 3 hydroxyhexanoyl CoA | (S)-3-Hydroxyhexanoyl-CoA ⇌ H2O + Trans-Hex-2-enoyl-CoA | cytosol | 4.2.1.17 | PP_2217 or PP_2136 | -
ACOAD3f: acyl CoA dehydrogenase octanoyl CoA | FAD + Octanoyl-CoA (n-C8:0CoA) ⇌ FADH2 + Trans-Oct-2-enoyl-CoA | cytosol | 1.3.99.3 | PP_1893 | -
ECOAH3: 3 hydroxyacyl CoA dehydratase 3 hydroxyoctanoyl CoA | (S)-3-Hydroxyoctanoyl-CoA ⇌ H2O + Trans-Oct-2-enoyl-CoA | cytosol | 4.2.1.17 | PP_2136 or PP_2217 | -
ACOAD4f: acyl CoA dehydrogenase decanoyl CoA | Decanoyl-CoA (n-C10:0CoA) + FAD ⇌ Trans-Dec-2-enoyl-CoA + FADH2 | cytosol | 1.3.99.3 | PP_1893 | -
ECOAH4: 3 hydroxyacyl CoA dehydratase 3 hydroxydecanoyl CoA | (S)-3-Hydroxydecanoyl-CoA ⇌ Trans-Dec-2-enoyl-CoA + H2O | cytosol | 4.2.1.17 | PP_2136 or PP_2217 | -
ACOAD5f: acyl CoA dehydrogenase dodecanoyl CoA | Dodecanoyl-CoA (n-C12:0CoA) + FAD ⇌ Trans-Dodec-2-enoyl-CoA + FADH2 | cytosol | 1.3.99.3 | PP_1893 | -
ECOAH5: 3 hydroxyacyl CoA dehydratase 3 hydroxydodecanoyl CoA | (S)-3-Hydroxydodecanoyl-CoA ⇌ Trans-Dodec-2-enoyl-CoA + H2O | cytosol | 4.2.1.17 | PP_2217 or PP_2136 | -
ACOAD6f: acyl CoA dehydrogenase tetradecanoyl CoA | FAD + Tetradecanoyl-CoA (n-C14:0CoA) ⇌ FADH2 + Trans-Tetradec-2-enoyl-CoA | cytosol | 1.3.99.3 | PP_1893 | -
ECOAH6: 3 hydroxyacyl CoA dehydratase 3 hydroxytetradecanoyl CoA | (S)-3-Hydroxytetradecanoyl-CoA ⇌ H2O + Trans-Tetradec-2-enoyl-CoA | cytosol | 4.2.1.17 | PP_2217 or PP_2136 | -
ACOAD8f: acyl CoA dehydrogenase octadecanoyl CoA | FAD + Stearoyl-CoA (n-C18:0CoA) ⇌ FADH2 + Trans-Octadec-2-enoyl-CoA | cytosol | 1.3.99.3 | PP_1893 or PP_0368 | -
ECOAH8: 3 hydroxyacyl CoA dehydratase 3 hydroxyoctadecanoyl CoA | (S)-3-Hydroxyoctadecanoyl-CoA ⇌ H2O + Trans-Octadec-2-enoyl-CoA | cytosol | 4.2.1.17 | PP_2136 or PP_2217 | -
ECOAH7: 3 hydroxyacyl CoA dehydratase 3 hydroxyhexadecanoyl CoA | (S)-3-Hydroxyhexadecanoyl-CoA ⇌ H2O + Trans-Hexadec-2-enoyl-CoA | cytosol | 4.2.1.17 | PP_2217 or PP_2136 | -
ACOAD7f: acyl CoA dehydrogenase hexadecanoyl CoA | FAD + Palmitoyl-CoA (n-C16:0CoA) ⇌ FADH2 + Trans-Hexadec-2-enoyl-CoA | cytosol | 1.3.99.3 | PP_1893 or PP_0368 | -
HACD2i: 3 hydroxyacyl CoA dehydrogenase 3 oxohexanoyl CoA | (S)-3-Hydroxyhexanoyl-CoA + NAD+ → 3-Oxohexanoyl-CoA + H+ + NADH | cytosol | 1.1.1.35 | PP_2136 or PP_2214 | -
HACD3i: 3 hydroxyacyl CoA dehydrogenase 3 oxooctanoyl CoA | (S)-3-Hydroxyoctanoyl-CoA + NAD+ → 3-Oxooctanoyl-CoA + H+ + NADH | cytosol | 1.1.1.35 | PP_2136 or PP_2214 | -
HACD4i: 3 hydroxyacyl CoA dehydrogenase 3 oxodecanoyl CoA | (S)-3-Hydroxydecanoyl-CoA + NAD+ → 3-Oxodecanoyl-CoA + H+ + NADH | cytosol | 1.1.1.35 | PP_2136 or PP_2214 | -
HACD5i: 3 hydroxyacyl CoA dehydrogenase 3 oxododecanoyl CoA | (S)-3-Hydroxydodecanoyl-CoA + NAD+ → 3-Oxododecanoyl-CoA + H+ + NADH | cytosol | 1.1.1.35 | PP_2136 or PP_2214 | -
HACD6i: 3 hydroxyacyl CoA dehydrogenase 3 oxotetradecanoyl CoA | (S)-3-Hydroxytetradecanoyl-CoA + NAD+ → 3-Oxotetradecanoyl-CoA + H+ + NADH | cytosol | 1.1.1.35 | PP_2136 or PP_2214 | -
HACD7i: 3 hydroxyacyl CoA dehydrogenase 3 oxohexadecanoyl CoA | (S)-3-Hydroxyhexadecanoyl-CoA + NAD+ → 3-Oxohexadecanoyl-CoA + H+ + NADH | cytosol | 1.1.1.35 | PP_2136 or PP_2214 | -
HACD8i: 3 hydroxyacyl CoA dehydrogenase 3 oxooctadecanoyl CoA | (S)-3-Hydroxyoctadecanoyl-CoA + NAD+ → 3-Oxooctadecanoyl-CoA + H+ + NADH | cytosol | 1.1.1.35 | PP_2136 or PP_2217 | -
ACACT8r: 3 ketoacyl CoA thiolase | 3-Oxooctadecanoyl-CoA + CoA → Acetyl-CoA + Palmitoyl-CoA (n-C16:0CoA) | cytosol | 2.3.1.16 | PP_2137 or PP_2215 | -
ACACT1r: acetyl CoA C acetyltransferase | 2 Acetyl-CoA ⇌ Acetoacetyl-CoA + CoA | cytosol | 2.3.1.9 | PP_2051 or PP_3754 or 12633_04654 | -
KAT1: 3 ketoacyl CoA thiolase | Acetoacetyl-CoA + CoA → 2 Acetyl-CoA | cytosol | 2.3.1.16 | PP_2137 or PP_2215 | -
ACCOAC: acetyl CoA carboxylase | Acetyl-CoA + ATP + Bicarbonate → ADP + H+ + Malonyl CoA + Phosphate | cytosol | 6.4.1.2 | PP_1607 and PP_0559 and PP_0558 and PP_1996 | -
MCOATA: Malonyl CoA ACP transacylase | Acyl carrier protein + Malonyl CoA ⇌ CoA + Malonyl-[acyl-carrier protein] | cytosol | 2.3.1.39 | PP_1915 and PP_1913 | -
KAS14: beta ketoacyl ACP synthase | Acetyl-ACP + H+ + Malonyl-[acyl-carrier protein] → Acyl carrier protein + Acetoacetyl-ACP + CO2 | cytosol | 2.3.1.41 | PP_4175 | -
ACOATA: Acetyl CoA ACP transacylase | Acyl carrier protein + Acetyl-CoA ⇌ Acetyl-ACP + CoA | cytosol | 2.3.1.38 | PP_1915 and PP_4175 | -
KAS15: beta ketoacyl ACP synthase 2 | Acetyl-CoA + H+ + Malonyl-[acyl-carrier protein] → Acetoacetyl-ACP + CO2 + CoA | cytosol | 2.3.1.180 | PP_4379 or PP_4545 | -
MACPD: Malonyl ACP decarboxylase | H+ + Malonyl-[acyl-carrier protein] → Acetyl-ACP + CO2 | cytosol | 2.3.1, 4.1.1.87 | PP_4175 | -
HACD1: 3-hydroxyacyl-CoA dehydrogenase (acetoacetyl-CoA) | Acetoacetyl-CoA + H+ + NADH ⇌ (S)-3-Hydroxybutanoyl-CoA + NAD+ | cytosol | 1.1.1.35 | fadB [b3846] or fadJ [b2341] | -
HACD1i: 3 hydroxyacyl CoA dehydrogenase acetoacetyl CoA | (S)-3-Hydroxybutanoyl-CoA + NAD+ → Acetoacetyl-CoA + H+ + NADH | cytosol | 1.1.1.35 | PP_2136 or PP_2214 or PP_3755 | -
CTECOAI7: hexadecenoyl coa cis trans isomerization | Hexadecenoyl-CoA (n-C16:1CoA) → Trans-Hexadec-2-enoyl-CoA | cytosol | 5.3.3.8 | PP_2136 | -
CTECOAI8: Octadecenoyl coa cis trans isomerization | Octadecenoyl-CoA (n-C18:1CoA) → Trans-Octadec-2-enoyl-CoA | cytosol | 5.3.3.8 | PP_2136 | -
CTECOAI6: tetradecenoyl coa cis trans isomerization | Tetradecenoyl-CoA (n-C14:1CoA) → Trans-Tetradec-2-enoyl-CoA | cytosol | 5.3.3.8 | PP_2136 | -
VECOAH: 3 hydroxyacyl CoA dehydratase 3 hydroxypentanoyl CoA | 3-Hydroxypentoyl-CoA ⇌ H2O + Pent-2-enoyl-CoA | cytosol | 4.2.1.17 | PP_2136 or PP_2217 | -

Genes: PP_2051, PP_3754, 12633_04654, PP_1607, PP_0559, PP_0558, PP_1996, PP_1893, PP_2216, PP_0368, PP_1915, PP_4175, PP_2217, PP_2136, PP_2214, PP_3755, PP_4379, PP_4545, PP_2137, PP_2215, PP_1913, fadB, fadJ